1882754.0 (lanl/friendlyNets): Folate biosynthesis
Organism: Clostridium sp. DSM 4029
12 reactions and 12 genes.
The model file names no subsystems; reactions are grouped by the subsystem or pathway that their identifiers have in BiGG, VMH, KEGG or MetaCyc, so a group may be only a fragment of its pathway.

- 6-hydroxymethyl dihydropterin + ATP => AMP + H+ + 2-Amino-4-hydroxy-6-hydroxymethyl-7-8-dihydropteridinediphosphate in the cytosol. ATP:2-amino-4-hydroxy-6-hydroxymethyl-7,8-dihydropteridine 6'-pyrophosphotransferase (EC 2.7.6.3), encoded by WP_268060083.1.
- ABEE + 2-Amino-4-hydroxy-6-hydroxymethyl-7-8-dihydropteridinediphosphate => PPi + H+ + Dihydropteroate in the cytosol. 2-amino-4-hydroxy-6-hydroxymethyl-7,8-dihydropteridine-diphosphate:4-aminobenzoate 2-amino-4-hydroxydihydropteridine-6-methenyltransferase (EC 2.5.1.15), encoded by WP_268060082.1 or WP_268060083.1.
- ABEE + 6-hydroxymethyl dihydropterin <=> H2O + Dihydropteroate in the cytosol. 2-amino-4-hydroxy-6-hydroxymethyl-7,8-dihydropteridine:4-aminobenzoate 2-amino-4-hydroxydihydropteridine-6-methenyltransferase (EC 2.5.1.15), encoded by WP_268060082.1 or WP_268060083.1.
- ATP + L-Glutamate + Dihydropteroate => Dihydrofolate + ADP + Phosphate + H+ in the cytosol. 7,8-dihydropteroate:L-glutamate ligase (ADP-forming) (EC 6.3.2.12, 6.3.2.17), encoded by WP_268062823.1 and WP_268062823.1.
- L-Glutamine + Chorismate <=> L-Glutamate + ADC in the cytosol. chorismate:L-glutamine aminotransferase (EC 2.6.1.85), encoded by WP_268060391.1 or WP_268060078.1.
- ATP + L-Glutamate + Tetrahydrofolate => THF-L-glutamate + ADP + Phosphate + H+ in the cytosol. Tetrahydrofolate:L-glutamate gamma-ligase (ADP-forming) (EC 6.3.2.17), encoded by WP_268062823.1.
- ADC => Pyruvate + H+ + ABEE in the cytosol. 4-amino-4-deoxychorismate pyruvate-lyase (EC 4.1.3.38), encoded by WP_268060080.1.
- H2O + GTP => Formamidopyrimidine nucleoside triphosphate in the cytosol. GTP 8,9-hydrolase (EC 3.5.4.16), encoded by WP_268062266.1 or WP_268060392.1.
- Formamidopyrimidine nucleoside triphosphate + H2O <=> 2,5-Diaminopyrimidine nucleoside triphosphate + Formate + H+ in the cytosol. formamidopyrimidine nucleoside triphosphate amidohydrolase (EC 3.5.4.16), encoded by WP_268062266.1 or WP_268060392.1.
- 2,5-Diaminopyrimidine nucleoside triphosphate <=> 2,5-Diamino-6-(5'-triphosphoryl-3',4'-trihydroxy-2'-oxopentyl)- amino-4-oxopyrimidine in the cytosol. 2,5-Diaminopyrimidine nucleoside triphosphate mutase (EC 3.5.4.16), encoded by WP_268061697.1 or WP_268060973.1 or WP_268062266.1 or WP_268060392.1.
- 2,5-Diamino-6-(5'-triphosphoryl-3',4'-trihydroxy-2'-oxopentyl)- amino-4-oxopyrimidine => 7,8-Dihydroneopterin 3'-triphosphate + H2O in the cytosol. 2-Amino-4-hydroxy-6-(erythro-1,2,3-trihydroxypropyl) dihydropteridine triphosphate hydrolase (EC 3.5.4.16), encoded by WP_268062266.1 or WP_268060392.1 or WP_268062119.1.
- 3 H2O + 7,8-Dihydroneopterin 3'-triphosphate => Dihydroneopterin + 3 Phosphate + 3 H+ in the cytosol. 2-Amino-4-hydroxy-6-(erythro-1,2,3-trihydroxypropyl) dihydropteridine triphosphate phosphohydrolase (alkaline optimum) (EC 3.1.3.1), encoded by WP_268060081.1.